One subsystem of Escherichia_7 (cgj-tang/MAMBO_MCMC_run), a genome-scale metabolic model of Escherichia coli B088: 3 reactions and 4 genes.
The model file names no subsystems; reactions are grouped by the subsystem or pathway that their identifiers have in BiGG, VMH, KEGG or MetaCyc, so a group may be only a fragment of its pathway.

1. (5-Glutamyl)-peptide:amino-acid 5-glutamyltransferase, EC 2.3.2.2
   L-Glutamate + L-3-Cyanoalanine <=> H2O + gamma-Glutamyl-beta-cyanoalanine  (cytosol_0)
   Genes: fig|550672.3.peg.3491

2. formamide hydro lyase cyanide forming, EC 2.7.1.59, 4.2.1.66, 5.1.3.8
   Formamide <=> H2O + HCN  (cytosol_0)
   Genes: fig|550672.3.peg.2682

3. (Z)-phenylacetaldehyde-oxime hydro-lyase, EC 4.99.1.7
   (Z)-Phenylacetaldehyde oxime <=> H2O + Benzyl cyanide  (cytosol_0)
   Genes: (fig|550672.3.peg.1491) or (fig|550672.3.peg.4133)

Genes: fig|550672.3.peg.3491, fig|550672.3.peg.2682, fig|550672.3.peg.1491, fig|550672.3.peg.4133

Subsystem: Cyanoamino acid metabolism